metaCycRxns (SysBioChalmers/RAVEN): coenzyme B/coenzyme M regeneration I (methanophenazine-dependent)
Organism: an organism or community that the file does not name
4 reactions.

reaction | equation | compartment | EC | gene rule | PMID
Coenzyme B:coenzyme M:methanophenazine oxidoreductase | CoM-S-S-CoB + Dihydromethanophenazine -> HTP + Methanophenazine + CoM | several | 1.8.98.1 | - | -
RXN-8106 | Methanophenazine + Reduced-Factor-F420 -> Dihydromethanophenazine + Oxidized-Factor-F420 | several | 1.5.98.3 | - | -
8-hydroxy-5-deazaflavin-reducing hydrogenase | H2 + Oxidized-Factor-F420 -> Reduced-Factor-F420 | several | 1.12.98.1 | - | -
Methanosarcina-phenazine hydrogenase | Methanophenazine + H2 -> Dihydromethanophenazine | several | 1.12.98.3 | - | -